One subsystem of Path2Models BMID000000141037, a genome-scale metabolic model of Acidothermus cellulolyticus (strain ATCC 43068 / 11B): 24 reactions and 24 genes.
The model assigns no subsystems; reactions are grouped by the KEGG pathway of their KEGG reaction, so a group may be only a fragment of its pathway. Arrows are two-way because the pipeline did not curate directions.

1. R03898, EC 4.2.1.35
   H2O + citraconate(2-) ⇌ D-erythro-3-methylmalate(2-)  (intracellular)
   Genes: Acel_1590 or Acel_1591

2. (2R,3S)-3-methylmalate:NAD+ oxidoreductase, EC 1.1.1.85, 1.1.1.n5
   NADH(2-) + CO(2) + 2-oxobutanoate ⇌ D-erythro-3-methylmalate(2-) + NAD(+)  (intracellular)
   Genes: Acel_0710

3. 3-Isopropylmalate:NAD+ oxidoreductase, EC 1.1.1.85
   H(+) + NADH(2-) + (2S)-2-isopropyl-3-oxosuccinate(2-) ⇌ NAD(+) + (2R,3S)-3-isopropylmalate(2-)  (intracellular)
   Genes: Acel_0710 or MetaCyc_GIXW_724_MONOMER

4. 3-Isopropylmalate hydro-lyase, EC 4.2.1.33
   (2R,3S)-3-isopropylmalate(2-) ⇌ 2-isopropylmaleate(2-) + H2O  (intracellular)
   Genes: Acel_1590 or Acel_1591 or MetaCyc_GIXW_1624_MONOMER or MetaCyc_GIXW_1625_MONOMER

5. 2-Isopropylmalate hydro-lyase, EC 4.2.1.33
   (2S)-2-isopropylmalate(2-) ⇌ 2-isopropylmaleate(2-) + H2O  (intracellular)
   Genes: Acel_1590 or Acel_1591 or MetaCyc_GIXW_1624_MONOMER or MetaCyc_GIXW_1625_MONOMER

6. L-leucine:NAD+ oxidoreductase (deaminating), EC 1.4.1.9
   H(+) + NADH(2-) + NH4(+) + 4-methyl-2-oxopentanoate ⇌ L-leucine zwitterion + H2O + NAD(+)  (intracellular)
   Genes: Acel_0711

7. L-Leucine:2-oxoglutarate aminotransferase, EC 2.6.1.42, 2.6.1.6, 2.6.1.67
   4-methyl-2-oxopentanoate + L-glutamate ⇌ L-leucine zwitterion + 2-oxoglutarate  (intracellular)
   Genes: Acel_0711 or MetaCyc_GIXW_725_MONOMER

8. L-Valine:2-oxoglutarate aminotransferase, EC 2.6.1.42, 2.6.1.6
   3-methyl-2-oxobutanoate + L-glutamate ⇌ L-valine zwitterion + 2-oxoglutarate  (intracellular)
   Genes: Acel_0711 or MetaCyc_GIXW_725_MONOMER

9. L-Isoleucine:2-oxoglutarate aminotransferase, EC 2.6.1.42, 2.6.1.67
   2-oxoglutarate + L-isoleucine zwitterion ⇌ (S)-3-methyl-2-oxovalerate + L-glutamate  (intracellular)
   Genes: Acel_0711 or MetaCyc_GIXW_725_MONOMER

10. (R)-2,3-Dihydroxy-3-methylpentanoate hydro-lyase, EC 4.2.1.9
   H2O + (S)-3-methyl-2-oxovalerate ⇌ (2R,3R)-2,3-dihydroxy-3-methylpentanoate  (intracellular)
   Genes: Acel_0433 or Acel_0705 or MetaCyc_GIXW_445_MONOMER or MetaCyc_GIXW_719_MONOMER

11. (R)-2,3-Dihydroxy-3-methylpentanoate:NADP+ oxidoreductase (isomerizing), EC 1.1.1.86
   H(+) + (R)-3-hydroxy-3-methyl-2-oxopentanoate + NADPH ⇌ (2R,3R)-2,3-dihydroxy-3-methylpentanoate + NADP(+)  (intracellular)
   Genes: Acel_0708

12. (R)-2,3-Dihydroxy-3-methylbutanoate:NADP+ oxidoreductase (isomerizing), EC 1.1.1.86
   H(+) + 3-hydroxy-3-methyl-2-oxobutanoate + NADPH ⇌ NADP(+) + 2,3-dihydroxy-3-methylbutanoate  (intracellular)
   Genes: Acel_0708

13. 2,3-Dihydroxy-3-methylbutanoate hydro-lyase, EC 4.2.1.9
   2,3-dihydroxy-3-methylbutanoate ⇌ H2O + 3-methyl-2-oxobutanoate  (intracellular)
   Genes: Acel_0433 or Acel_0705 or MetaCyc_GIXW_445_MONOMER or MetaCyc_GIXW_719_MONOMER

14. acetyl-CoA:3-methyl-2-oxobutanoate C-acetyltransferase (thioester-hydrolysing, carboxymethyl-forming), EC 2.3.3.13, 4.1.3.12
   H2O + acetyl-CoA(4-) + 3-methyl-2-oxobutanoate ⇌ H(+) + CoA + (2S)-2-isopropylmalate(2-)  (intracellular)
   Genes: Acel_0712 or Acel_0794 or MetaCyc_GIXW_726_MONOMER or MetaCyc_GIXW_811_MONOMER

15. L-Valine:pyruvate aminotransferase, EC 2.6.1.66
   3-methyl-2-oxobutanoate + L-alanine zwitterion ⇌ L-valine zwitterion + pyruvate  (intracellular)
   Genes: Acel_0711 or MetaCyc_GIXW_2208_MONOMER

16. pyruvate:2-oxobutanoate acetaldehydetransferase (decarboxylating), EC 2.2.1.6, 4.1.3.18
   H(+) + 2-oxobutanoate + pyruvate ⇌ (S)-2-hydroxy-2-ethyl-3-oxobutanoate + CO(2)  (intracellular)
   Genes: Acel_0706 or Acel_0707 or MetaCyc_GIXW_720_MONOMER or MetaCyc_GIXW_721_MONOMER

17. (S)-2-Aceto-2-hydroxybutanoate:NADP+ oxidoreductase (isomerizing), EC 1.1.1.86, 5.4.99.3
   (S)-2-hydroxy-2-ethyl-3-oxobutanoate ⇌ (R)-3-hydroxy-3-methyl-2-oxopentanoate  (intracellular)
   Genes: Acel_0708

18. pyruvate:pyruvate acetaldehydetransferase (decarboxylating), EC 2.2.1.6, 4.1.3.18
   H(+) + 2 pyruvate ⇌ CO(2) + 2-acetyllactate  (intracellular)
   Genes: Acel_0706 or Acel_0707 or MetaCyc_GIXW_720_MONOMER or MetaCyc_GIXW_721_MONOMER

19. 2-Acetolactate methylmutase, EC 1.1.1.86, 5.4.99.3
   3-hydroxy-3-methyl-2-oxobutanoate ⇌ 2-acetyllactate  (intracellular)
   Genes: Acel_0708

20. R01652, EC 1.1.1.85
   H(+) + (2S)-2-isopropyl-3-oxosuccinate(2-) ⇌ CO(2) + 4-methyl-2-oxopentanoate  (intracellular)
   Genes: Acel_0710

21. L-Valine:NAD+ oxidoreductase(deaminating), EC 1.4.1.23, 1.4.1.9
   H(+) + NADH(2-) + NH4(+) + 3-methyl-2-oxobutanoate ⇌ L-valine zwitterion + H2O + NAD(+)  (intracellular)
   Genes: Acel_0711

22. L-Isoleucine:NAD+ oxidoreductase(deaminating), EC 1.4.1.9
   H2O + L-isoleucine zwitterion + NAD(+) ⇌ H(+) + NADH(2-) + NH4(+) + (S)-3-methyl-2-oxovalerate  (intracellular)
   Genes: Acel_0711

23. L-threonine ammonia-lyase (2-oxobutanoate-forming), EC 4.3.1.19
   NH4(+) + 2-oxobutanoate ⇌ L-threonine zwitterion  (intracellular)
   Genes: Acel_1888 or MetaCyc_GIXW_1929_MONOMER

24. (R)-2-Methylmalate hydro-lyase, EC 4.2.1.35
   H2O + citraconate(2-) ⇌ D-citramalate(2-)  (intracellular)
   Genes: Acel_1590 or Acel_1591

Genes: Acel_1888, MetaCyc_GIXW_1929_MONOMER, Acel_0711, MetaCyc_GIXW_725_MONOMER, Acel_1590, Acel_1591, Acel_0710, Acel_0708, MetaCyc_GIXW_1624_MONOMER, MetaCyc_GIXW_1625_MONOMER, MetaCyc_GIXW_724_MONOMER, Acel_0712, Acel_0794, MetaCyc_GIXW_726_MONOMER, MetaCyc_GIXW_811_MONOMER, Acel_0433, Acel_0705, MetaCyc_GIXW_445_MONOMER, MetaCyc_GIXW_719_MONOMER, Acel_0706, Acel_0707, MetaCyc_GIXW_720_MONOMER, MetaCyc_GIXW_721_MONOMER, MetaCyc_GIXW_2208_MONOMER

Subsystem: Valine, leucine and isoleucine biosynthesis